One subsystem of NT5040 (franciscozorrilla/melanie_screen_GEMs), a genome-scale metabolic model of an organism or community that the file does not name: 7 reactions and 4 genes.
The model file names no subsystems; reactions are grouped by the subsystem or pathway that their identifiers have in BiGG, VMH, KEGG or MetaCyc, so a group may be only a fragment of its pathway.

- H2O + Two disacharide linked murein units, tetrapeptide corsslinked tetrapeptide (A2pm->D-ala) (middle of chain) => Two linked disacharide tetrapeptide murein units (uncrosslinked, middle of chain) in the periplasm. Murein D,D-endopeptidase (murein4px4p) (periplasm), no gene assigned.
- Two linked disacharide tetrapeptide murein units (uncrosslinked, middle of chain) => 2 N-Acetyl-D-glucosamine(anhydrous)N-Acetylmuramyl-tetrapeptide in the periplasm. Murein lytic transglycosylase (murein4p4p) (periplasm), encoded by NZ_DS499547_1_32.
- N-Acetyl-D-glucosamine(anhydrous)N-Acetylmuramyl-tetrapeptide + H2O => D-Alanine + N-Acetyl-D-glucosamine(anhydrous)N-Acetylmuramyl-tripeptide in the periplasm. N-Acetyl-D-glucosamine(anhydrous)N-Acetylmuramyl-tetrapeptide L,D-carboxypeptidase (periplasmic), no gene assigned.
- N-Acetyl-D-glucosamine(anhydrous)N-Acetylmuramyl-tripeptide + H2O => L-alanine-D-glutamate-meso-2,6-diaminoheptanedioate + N-Acetyl-D-glucosamine(anhydrous)N-Acetylmuramic acid in the periplasm. N-Acetyl-D-glucosamine(anhydrous)N-Acetylmuramyl-tripeptide amidase (periplasm), no gene assigned.
- H2O + Two disacharide linked murein units, tripeptide crosslinked tripeptide (A2pm->A2pm) (middle of chain) => Two linked disacharide tripeptide murein units (uncrosslinked, middle of chain) in the periplasm. Murein L,D-endopeptidase (murein3px3p) (periplasm), encoded by NZ_DS499513_1_22 or NZ_DS499548_1_102 or NZ_DS499548_1_86.
- Two linked disacharide tripeptide murein units (uncrosslinked, middle of chain) => 2 N-Acetyl-D-glucosamine(anhydrous)N-Acetylmuramyl-tripeptide in the periplasm. Murein lytic transglycosylase (murein3p3p) (periplasm), encoded by NZ_DS499547_1_32.
- Two linked disacharide tetrapeptide and tripeptide murein units (uncrosslinked, middle of chain) => N-Acetyl-D-glucosamine(anhydrous)N-Acetylmuramyl-tripeptide + N-Acetyl-D-glucosamine(anhydrous)N-Acetylmuramyl-tetrapeptide in the periplasm. Murein lytic transglycosylase (murein4p3p) (periplasm), encoded by NZ_DS499547_1_32.

Subsystem: Murein Recycling